AGORA2 Streptococcus pneumoniae 7533 05, a genome-scale metabolic model of Streptococcus pneumoniae 7533 05: subsystems with one or two reactions

Benzoate degradation
1. 4-oxalocrotonate tautomerase, EC 5.3.2.6
   2-Hydroxymuconate ⇌ 4-Oxalocrotonate  (cytosol)
   Genes: CN20_RS08185

Methane metabolism
1. D-arabino-3-Hexulose 6-phosphate formaldehyde-lyase, EC 4.1.2.43
   formaldehyde + D-ribulose 5-phosphate(2-) ⇌ D-arabino-6-Phospho-hex-3-ulose  (cytosol)
2. 6-phospho-3-hexuloisomerase, EC 5.3.1.27
   D-arabino-6-Phospho-hex-3-ulose ⇌ D-Fructose 6-phosphate  (cytosol)

Fatty acid oxidation
1. Acetyl Coenzyme A Acp Transacylase, EC 2.3.1.38
   acyl carrier protein + Acetyl-CoA ⇌ Acetyl-ACP + Coenzyme A  (cytosol)
   Genes: CN20_RS05505 and CN20_RS05480
2. Malonyl Coenzyme A-Acp Transacylase, EC 2.3.1.85
   acyl carrier protein + Malonyl-CoA ⇌ Coenzyme A + Malonyl-[acyl-carrier protein]  (cytosol)
   Genes: CN20_RS05495

Ascorbate and aldarate metabolism
1. L-ascorbate 6-phosphate lactonase, EC 3.1.1.-
   L-ascorbate-6-phosphate + Water → 3-keto-L-gulonate-6-phosphate + proton  (cytosol)
   Genes: CN20_RS12740

Biotin metabolism
1. biotin-carboxyl-carrier-protein:carbon-dioxide ligase (ADP-forming)
   Holocarboxylase (biotin covalent bound to Lys residue of apoC) + ATP + Bicarbonate → ADP + Carboxybiotin-carboxyl-carrier protein + proton + hydrogenphosphate  (cytosol)
   Genes: unknown gene and CN20_RS05510 and CN20_RS11870 and CN20_RS05520

Citric acid cycle
1. fumarate reductase, EC 1.3.99.1
   Fumarate + Menaquinol 8 → Menaquinone 8 + Succinate  (cytosol)
2. fumarate reductase, EC 1.3.99.1
   2-Demethylmenaquinol 8 + Fumarate → 2-Demethylmenaquinone 8 + Succinate  (cytosol)

Nucleotide sugar metabolism
1. Glucose-1-Phosphate Thymidylyltransferase, EC 2.7.7.24
   dTTP + D-Glucose 1-phosphate + proton → dTDP-glucose(2-) + Diphosphate  (cytosol)
   Genes: CN20_RS05250
2. DTDPglucose 4, 6-Dehydratase, EC 4.2.1.46
   dTDP-glucose(2-) → dTDP-4-dehydro-6-deoxy-alpha-D-glucose(2-) + Water  (cytosol)
   Genes: CN20_RS05260

Lipopolysaccharide biosynthesis
1. Glucosyltransferase IV, reversible, EC 2.4.1.-
   hydrogenphosphate + Sucrose ⇌ D-Fructose + D-Glucose 1-phosphate  (cytosol)
   Genes: CN20_RS11835
2. dTDP-4-dehydrorhamnose reductase, reversible, EC 1.1.1.133
   dTDP-4-dehydro-6-deoxy-L-mannose(2-) + proton + Nicotinamide adenine dinucleotide phosphate - reduced ⇌ dTDP-L-rhamnose + Nicotinamide adenine dinucleotide phosphate  (cytosol)
   Genes: CN20_RS05265

tRNA Charging
1. glutamyl-tRNA reductase, EC 1.2.1.70
   L-Glutamyl-tRNA(Glu) + proton + Nicotinamide adenine dinucleotide phosphate - reduced → L-Glutamate 1-semialdehyde + Nicotinamide adenine dinucleotide phosphate + tRNA (Glu)  (cytosol)
2. Glutamyl-tRNA synthetase, EC 6.1.1.17
   ATP + L-glutamate + tRNA (Glu) → AMP + L-Glutamyl-tRNA(Glu) + Diphosphate  (cytosol)
   Genes: CN20_RS13020

Miscellaneous
1. Carboxylic Acid Dissociation, EC 4.2.1.1
   Carbon dioxide + Water ⇌ proton + Bicarbonate  (cytosol)
   Genes: CN20_RS03720

Biosynthesis of siderophore group nonribosomal peptides
1. isochorismatase, EC 3.3.2.1
   Water + Isochorismate → 2,3-Dihydro-2,3-dihydroxybenzoate + Pyruvate  (cytosol)
   Genes: CN20_RS11210

Glyoxylate and dicarboxylate metabolism
1. Phosphoglycolate Phosphatase, EC 3.1.3.18
   2-phosphonatoglycolate(3-) + Water → glycolate + hydrogenphosphate  (cytosol)
   Genes: CN20_RS04085

Oxidative phosphorylation
1. Inorganic Diphosphatase, EC 3.6.1.1
   Water + Diphosphate → proton + 2 hydrogenphosphate  (cytosol)
   Genes: CN20_RS10230

Lipoate metabolism
1. RE1944, EC 2.3.1.65
   ATP + Lipoate ⇌ lipoyl-AMP(1-) + Diphosphate  (cytosol)
   Genes: CN20_RS08755

ROS detoxification
1. Superoxide Dismutase, EC 1.15.1.1
   2 proton + 2 superoxide → Hydrogen peroxide + O2  (cytosol)
   Genes: CN20_RS06975
2. hydrogen peroxide reductase (thioredoxin), EC 1.11.1.7
   Hydrogen peroxide + Reduced thioredoxin → 2 Water + Oxidized thioredoxin  (cytosol)
   Genes: CN20_RS11270

Others
1. Peptide-methionine thioredoxin-disulfide S-oxidoreductase
   Water + Peptide-L-methionine + Oxidized thioredoxin ⇌ Peptide-L-methionine (R)-S-oxide + Reduced thioredoxin  (cytosol)
   Genes: CN20_RS09435 or CN20_RS06520

Sulfur metabolism
1. Thioredoxin reductase (EC 1.8.1.9)
   proton + Nicotinamide adenine dinucleotide phosphate - reduced + Oxidized thioredoxin ⇌ Nicotinamide adenine dinucleotide phosphate + Reduced thioredoxin  (cytosol)
   Genes: CN20_RS09875 or CN20_RS10375

Unassigned
1. ATP:(R)-Glycerate 3-Phosphotransferase Ec:2.7.1.31
   ATP + D-glycerate → 3-Phospho-D-glycerate + ADP + proton  (cytosol)
   Genes: CN20_RS06090 or CN20_RS08690 or CN20_RS04495